One subsystem of 1121102.3 (emmamglass/ProbioticsAndWomensHealth), a genome-scale metabolic model of Campylobacter ureolyticus DSM 20703: 59 reactions and 58 genes.
The model file names no subsystems; reactions are grouped by the subsystem or pathway that their identifiers have in BiGG, VMH, KEGG or MetaCyc, so a group may be only a fragment of its pathway.
Gene identifiers with a prefix, such as cure:CUREO_0375, appear to be sequence matches in KEGG and can belong to other species.

reaction | equation | compartment | EC | gene rule | PMID
5-carboxyamino-1-(5-phospho-D-ribosyl)imidazole carboxymutase | 5'-Phosphoribosyl-4-carboxy-5-aminoimidazole → 5-phosphoribosyl-5-carboxyaminoimidazole + H+ | cytosol | 5.4.99.18 | cure:CUREO_0375 | -
Sulfate Adenylyltransferase | APS + PPi → Sulfate + ATP | cytosol | 2.7.7.4 | cure:CUREO_0565 or fsy:FsymDg_1844 or ckl:CKL_1795 or pmob:HG718_01310 or lse:F1C12_08755 or ccoi:YSU_00810 or rpd:RPD_1153 or rpe:RPE_1761 | -
Adp-Ribose Pyrophosphatase | ADPribose + H2O → AMP + 2 H+ + ribose-5-phosphate | cytosol | 3.6.1.-, 3.6.1.13, 3.6.1.21 | flm:MY04_0599 | -
Glutamine Ribosylpyrophosphate 5-Phosphate Amidotransferase | H2O + L-Glutamine + PRPP → 5-Phosphoribosylamine + PPi + L-Glutamate + H+ | cytosol | 2.4.2.14 | cure:CUREO_1664 | -
Phosphoribosylglycinamide Synthetase | ATP + Glycine + 5-Phosphoribosylamine → GAR + ADP + Phosphate + H+ | cytosol | 6.3.4.13 | cbla:CBLAS_0519 | -
Phosphoribosylglycinamide Formyltransferase | 10-Formyltetrahydrofolate + GAR ⇌ H+ + Tetrahydrofolate + N-Formyl-GAR | cytosol | 2.1.2.2 | cure:CUREO_1575 | -
10-Formyltetrahydrofolate:5'-phosphoribosyl-5-amino-4- | 10-Formyltetrahydrofolate + AICAR ⇌ FAICAR + Tetrahydrofolate | cytosol | 2.1.2.3 | cure:CUREO_1084 | -
IMP 1,2-hydrolase (decyclizing) | FAICAR → H2O + IMP | cytosol | 2.1.2.3, 3.5.4.10 | cure:CUREO_1084 | -
5'-AMP nucleotidase | IMP + H2O ⇌ Inosine + Phosphate | cytosol | 3.1.3.5, 3.1.3.99 | bana:BARAN1_0251 or cure:CUREO_1584 | -
ADENYLOSUCCINATE-SYNTHASE-RXN | GTP + L-Aspartate + IMP → Adenylosuccinate + Phosphate + GDP + 2 H+ | cytosol | 6.3.4.4 | cure:CUREO_0496 | -
6-N-(1,2-dicarboxyethyl)AMP AMP-lyase | Adenylosuccinate ⇌ AMP + Fumarate | cytosol | 4.3.2.2 | cure:CUREO_0042 | -
6-N-(1,2-Dicarboxyethyl)Amp Amp-Lyase | SAICAR ⇌ Fumarate + AICAR | cytosol | 4.3.2.2 | cure:CUREO_0042 | -
IMP dehydrogenase | H2O + NAD + IMP ⇌ NADH + H+ + XMP | cytosol | 1.1.1.205 | tht:E2K93_11715 or cure:CUREO_0301 | -
Xanthosine 5'-Phosphate Phosphohydrolase | XMP + H2O → Xanthosine + Phosphate | cytosol | 3.1.3.5 | bana:BARAN1_0251 or cure:CUREO_1584 | -
Gmp Synthetase | ATP + NH3 + XMP → PPi + AMP + 3 H+ + GMP | cytosol | 6.3.4.1, 6.3.5.2 | cure:CUREO_0332 | -
5'-AMP nucleotidase | H2O + GMP ⇌ Guanosine + Phosphate | cytosol | 3.1.3.5 | bana:BARAN1_0251 or cure:CUREO_1584 | -
Guanylate Kinase | ATP + H+ + GMP ⇌ ADP + GDP | cytosol | 2.7.4.8 | cure:CUREO_1305 | -
GMP synthase | H2O + ATP + L-Glutamine + XMP → PPi + AMP + L-Glutamate + 3 H+ + GMP | cytosol | 6.3.5.2 | cure:CUREO_0332 | -
Phosphoribosylformylglycinamidine Synthase | H2O + ATP + L-Glutamine + N-Formyl-GAR → ADP + Phosphate + L-Glutamate + H+ + 5'-Phosphoribosylformylglycinamidine | cytosol | 6.3.5.3 | eac:EAL2_c17350 or taci:TDSAC_1210 | -
Phosphoribosylformylglycinamidine Cyclo-Ligase | ATP + 5'-Phosphoribosylformylglycinamidine ⇌ AIR + ADP + Phosphate + H+ | cytosol | 6.3.3.1 | bpro:PMF13cell1_05378 or cure:CUREO_0074 | -
APS:ATP adenylyltransferase | ATP + APS → AppppA + Sulfate + H+ | cytosol | 2.7.7.53 | cure:CUREO_0985 or marm:YQ22_15820 | -
Bis(5'-Nucleosyl)-Tetraphosphatase (Symmetrical) | H2O + AppppA ⇌ 2 ADP | cytosol | 3.6.1.41 | gap:GAPWK_2319 | -
ADP:ATP adenylyltransferase | ATP + ADP → Phosphate + H+ + AppppA | cytosol | 2.7.7.53 | cure:CUREO_0985 or marm:YQ22_15820 | -
Adenylylsulfate Kinase | ATP + APS ⇌ 3-phosphoadenylylsulfate + ADP + H+ | cytosol | 2.7.1.25 | fsy:FsymDg_1844 or pmob:HG718_01310 or rpd:RPD_1153 or rpe:RPE_1761 | -
Diphosphate 5-Phospho-Alpha-D-Ribosyltransferase | Guanine + PRPP → GMP + PPi + H+ | cytosol | 2.4.2.22, 2.4.2.7, 2.4.2.8 | cure:CUREO_1188 or syf:Synpcc7942_2454 or cure:CUREO_1049 | -
1-(5'-Phosphoribosyl)-5-Amino-4-Imidazolecarboxamide:Pyrophosphate Phosphoribosyltransferase | 5-Amino-4-imidazolecarboxyamide + PRPP → AICAR + PPi + H+ | cytosol | 2.4.2.7 | cure:CUREO_1188 or syf:Synpcc7942_2454 | -
5'-Nucleotidase | H2O + AMP → Adenosine + Phosphate | cytosol | 3.1.3.5 | bana:BARAN1_0251 or cure:CUREO_1584 | -
2'-Deoxyadenosine 5'-monophosphate phosphohydrolase | dAMP + H2O → Deoxyadenosine + Phosphate | cytosol | 3.1.3.5 | bana:BARAN1_0251 or cure:CUREO_1584 or fsa:C5Q98_00870 | -
Phosphoribosylaminoimidazole-Succinocarboxamide Synthetase | ATP + L-Aspartate + 5'-Phosphoribosyl-4-carboxy-5-aminoimidazole → SAICAR + ADP + Phosphate + 2 H+ | cytosol | 6.3.2.6 | cure:CUREO_0906 or pra:PALO_01055 | -
Gtp Diphosphokinase | ATP + GTP ⇌ Guanosine 5'-triphosphate,3'-diphosphate + AMP + 2 H+ | cytosol | 2.7.6.5 | cure:CUREO_0944 | -
Guanosine-5'-Triphosphate,3'-Diphosphate Pyrophosphatase | H2O + Guanosine 5'-triphosphate,3'-diphosphate → Phosphate + H+ + Guanosine 3',5'-bis(diphosphate) | cytosol | 3.6.1.11, 3.6.1.40 | tav:G4V39_10830 or cure:CUREO_0364 or cure:CUREO_1429 | -
Guanosine-3',5'-bis(diphosphate) 3'-pyrophosphohydrolase | Guanosine 3',5'-bis(diphosphate) + H2O → PPi + GDP | cytosol | 3.1.7.2 | cure:CUREO_0944 | -
Adenylate Cyclase, Nucleus | ATP → cAMP + PPi + H+ | cytosol | 4.6.1.1 | sulr:B649_05835 or dwd:DSCW_13720 or bof:FQV39_14950 or lfs:HFV01_30595 | -
Guanylate Cyclase, Nucleus | GTP → cGMP + PPi + H+ | cytosol | 4.6.1.1, 4.6.1.2 | sulr:B649_05835 or dwd:DSCW_13720 or bof:FQV39_14950 or lfs:HFV01_30595 | -
3.6.4.9-RXN | H2O + ATP → ADP + Phosphate + H+ | cytosol | 3.6.1.15, 3.6.1.3, 3.6.1.5 | pmic:NW74_05290 or cure:CUREO_0169 or dde:Dde_0495 or bhan:CGC63_05505 or fva:FV113G1_24320 or cure:CUREO_0862 | -
XTP pyrophosphohydrolase | XTP + H2O → PPi + 2 H+ + XMP | cytosol | 3.6.1.-, 3.6.1.19, 3.6.1.66 | cure:CUREO_0448 | -
GTP diphosphohydrolase (diphosphate-forming) | H2O + GTP → PPi + 2 H+ + GMP | cytosol | 3.6.1.19, 3.6.1.8 | cure:CUREO_0448 | -
2'-Deoxyguanosine 5'-diphosphate:oxidized-thioredoxin | GDP + trdrd ⇌ H2O + dGDP + trdox | cytosol | 1.17.4.1 | cure:CUREO_0035 or faa:HMPREF0389_01621 or cure:CUREO_0041 | -
Dgmp Phosphotransferase | ATP + H+ + dGMP ⇌ dGDP + ADP | cytosol | 2.7.4.12, 2.7.4.8 | cure:CUREO_1305 | -
Dgdp Phosphotransferase | ATP + dGDP ⇌ ADP + dGTP | cytosol | 2.7.4.6 | cure:CUREO_0158 | -
2'-Deoxyguanosine 5'-triphosphate diphosphohydrolase | dGTP + H2O → PPi + 2 H+ + dGMP | cytosol | 3.6.1.-, 3.6.1.19 | cure:CUREO_0448 | -
2'-Deoxyguanosine 5'-monophosphate phosphohydrolase | dGMP + H2O → Deoxyguanosine + Phosphate | cytosol | 3.1.3.5 | bana:BARAN1_0251 or cure:CUREO_1584 or fsa:C5Q98_00870 | -
dATP:pyruvate O2-phosphotransferase | Phosphoenolpyruvate + H+ + dGDP ⇌ Pyruvate + dGTP | cytosol | 2.7.1.40 | cure:CUREO_0321 | -
GTP:pyruvate 2-O-phosphotransferase | GDP + Phosphoenolpyruvate + H+ ⇌ Pyruvate + GTP | cytosol | 2.7.1.40 | cure:CUREO_0321 | -
dATP:pyruvate 2-O-phosphotransferase | Phosphoenolpyruvate + H+ + dADP ⇌ Pyruvate + dATP | cytosol | 2.7.1.40 | cure:CUREO_0321 | -
Dadp Phosphotransferase | ATP + dADP ⇌ dATP + ADP | cytosol | 2.7.4.6 | cure:CUREO_0158 | -
2'-Deoxyadenosine 5'-diphosphate:oxidized-thioredoxin | ADP + trdrd ⇌ dADP + H2O + trdox | cytosol | 1.17.4.1 | cure:CUREO_0035 or faa:HMPREF0389_01621 or cure:CUREO_0041 | -
Atp:Damp Phosphotransferase | ATP + H+ + dAMP ⇌ ADP + dADP | cytosol | 2.7.4.11, 2.7.4.3 | cure:CUREO_0935 | -
Adenylokinase | ATP + AMP + H+ ⇌ 2 ADP | cytosol | 2.7.4.3 | cure:CUREO_0935 | -
ATP:IDP phosphotransferase | ATP + IDP ⇌ ADP + ITP | cytosol | 2.7.4.6 | cure:CUREO_0158 | -
Inosine 5'-triphosphate pyrophosphohydrolase | ITP + H2O → PPi + 2 H+ + IMP | cytosol | 3.6.1.-, 3.6.1.19, 3.6.1.8 | cure:CUREO_0448 | -
ATP:ADP phosphatransferase | → | several | - | cure:CUREO_0158 | - Closed in the default model.
Gdp Phosphotransferase | ATP + GDP ⇌ ADP + GTP | cytosol | 2.7.4.6 | cure:CUREO_0158 | -
Atp:Didp Phosphotransferase | dIDP + ATP ⇌ dITP + ADP | cytosol | 2.7.4.6 | cure:CUREO_0158 | -
2'-Deoxyinosine-5'-triphosphate pyrophosphohydrolase | dITP + H2O → dIMP + PPi + 2 H+ | cytosol | 3.6.1.-, 3.6.1.19 | cure:CUREO_0448 | -
Xmp:Pyrophosphate Phosphoribosyltransferase | XAN + PRPP → PPi + H+ + XMP | cytosol | 2.4.2.22, 2.4.2.8 | cure:CUREO_1049 | -
Amp Phosphoribohydrolase | H2O + AMP ⇌ alpha-D-Ribose 5-phosphate + Adenine | cytosol | 3.2.2.4 | coz:A3Q34_15925 | -
ADENPRIBOSYLTRAN-RXN | Adenine + PRPP → PPi + AMP + H+ | cytosol | 2.4.2.7, 2.4.2.8 | cure:CUREO_1188 or syf:Synpcc7942_2454 | -
Adenine aminohydrolase | H2O + H+ + Adenine ⇌ HYXN + NH3 | cytosol | 3.5.4.2 | acin:CBP34_04590 | -

Genes: eac:EAL2_c17350, taci:TDSAC_1210, bpro:PMF13cell1_05378, cure:CUREO_0074, cure:CUREO_0375, cure:CUREO_0565, fsy:FsymDg_1844, ckl:CKL_1795, pmob:HG718_01310, lse:F1C12_08755, ccoi:YSU_00810, rpd:RPD_1153, rpe:RPE_1761, flm:MY04_0599, cure:CUREO_1664, cure:CUREO_0985, marm:YQ22_15820, cure:CUREO_1188, syf:Synpcc7942_2454, cure:CUREO_1049, bana:BARAN1_0251, cure:CUREO_1584, fsa:C5Q98_00870, cure:CUREO_0906, pra:PALO_01055, cure:CUREO_0944, tav:G4V39_10830, cure:CUREO_0364, cure:CUREO_1429, cure:CUREO_1305, cure:CUREO_0496, sulr:B649_05835, dwd:DSCW_13720, bof:FQV39_14950, lfs:HFV01_30595, tht:E2K93_11715, cure:CUREO_0301, pmic:NW74_05290, cure:CUREO_0169, dde:Dde_0495, bhan:CGC63_05505, fva:FV113G1_24320, cure:CUREO_0862, cure:CUREO_0448, cure:CUREO_0035, faa:HMPREF0389_01621, cure:CUREO_0041, cbla:CBLAS_0519, cure:CUREO_1084, cure:CUREO_0935, cure:CUREO_0158, acin:CBP34_04590, cure:CUREO_0332, gap:GAPWK_2319, cure:CUREO_0321, cure:CUREO_0042, cure:CUREO_1575, coz:A3Q34_15925

Subsystem: Purine metabolism